AGORA2 Acinetobacter baumannii NIPH 2061: Cholesterol metabolism
Organism: Acinetobacter baumannii NIPH 2061
3 reactions and 2 genes.

1. Dimethylallyltranstransferase, EC 2.5.1.1
   Dimethylallyl diphosphate + Isopentenyl diphosphate => Geranyl diphosphate + Diphosphate  (cytosol)
   Genes: unknown gene and F977_RS19575 and unknown genes

2. Geranyltranstransferase, EC 2.5.1.10
   Geranyl diphosphate + Isopentenyl diphosphate => Farnesyl diphosphate + Diphosphate  (cytosol)
   Genes: unknown genes and F977_RS19575 and unknown gene

3. Farnesyltranstransferase (Trans, Trans, Cis-Geranylgeranyl Diphosphate-Generating), EC 2.5.1.-
   Farnesyl diphosphate + Isopentenyl diphosphate => Diphosphate + trans,trans,cis-Geranylgeranyl diphosphate  (cytosol)
   Genes: F977_RS15590

Genes: F977_RS19575, F977_RS15590